One subsystem of Path2Models BMID000000141836, a genome-scale metabolic model of Bacillus subtilis (strain 168): 19 reactions and 7 genes.
The model assigns no subsystems; reactions are grouped by the KEGG pathway of their KEGG reaction, so a group may be only a fragment of its pathway. Arrows are two-way because the pipeline did not curate directions.

1. butanoyl-CoA:acetyl-CoA C-butanoyltransferase, EC 2.3.1.155, 2.3.1.16, 2.3.1.9
   CoA + 3-oxohexanoyl-CoA ⇌ acetyl-CoA(4-) + butanoyl-CoA  (intracellular)
   Genes: yhfS [BSU10350] or mmgA [BSU24170] or fadA [BSU32830]
   KEGG R01177

2. Hexanoyl-CoA:acetyl-CoA C-acyltransferase, EC 2.3.1.155, 2.3.1.16, 2.3.1.9
   CoA + 3-oxooctanoyl-CoA ⇌ acetyl-CoA(4-) + hexanoyl-CoA  (intracellular)
   Genes: fadA [BSU32830]
   KEGG R04747

3. Octanoyl-CoA:acetyl-CoA C-acyltransferase, EC 2.3.1.155, 2.3.1.16, 2.3.1.9
   CoA + 3-oxodecanoyl-CoA ⇌ acetyl-CoA(4-) + octanoyl-CoA(4-)  (intracellular)
   Genes: fadA [BSU32830]
   KEGG R03778

4. Decanoyl-CoA:acetyl-CoA C-acyltransferase, EC 2.3.1.155, 2.3.1.16, 2.3.1.9
   CoA + 3-oxolauroyl-CoA ⇌ acetyl-CoA(4-) + decanoyl-CoA  (intracellular)
   Genes: fadA [BSU32830]
   KEGG R04742

5. Lauroyl-CoA:acetyl-CoA C-acyltransferase, EC 2.3.1.155, 2.3.1.16, 2.3.1.9
   CoA + 3-oxotetradecanoyl-CoA ⇌ acetyl-CoA(4-) + lauroyl-CoA(4-)  (intracellular)
   Genes: fadA [BSU32830]
   KEGG R03858

6. myristoyl-CoA:acetylCoA C-myristoyltransferase, EC 2.3.1.155, 2.3.1.16, 2.3.1.9
   CoA + 3-oxopalmitoyl-CoA(4-) ⇌ acetyl-CoA(4-) + myristoyl-CoA(4-)  (intracellular)
   Genes: fadA [BSU32830]
   KEGG R03991

7. (S)-hydroxyhexanoyl-CoA:NAD+ oxidoreductase, EC 1.1.1.211, 1.1.1.35
   H(+) + NADH(2-) + 3-oxohexanoyl-CoA ⇌ (S)-3-hydroxyhexanoyl-CoA + NAD(+)  (intracellular)
   Genes: fadN [BSU32840]
   KEGG R04748

8. (S)-Hydroxyhexanoyl-CoA hydro-lyase, EC 4.2.1.-, 4.2.1.17, 4.2.1.74
   H2O + trans-hex-2-enoyl-CoA ⇌ (S)-3-hydroxyhexanoyl-CoA  (intracellular)
   Genes: fadB [BSU28540]
   KEGG R04749

9. (S)-hydroxyoctanoyl-CoA:NAD+ oxidoreductase, EC 1.1.1.211, 1.1.1.35
   H(+) + NADH(2-) + 3-oxooctanoyl-CoA ⇌ (S)-3-hydroxyoctanoyl-CoA + NAD(+)  (intracellular)
   Genes: fadN [BSU32840]
   KEGG R04745

10. (S)-Hydroxyoctanoyl-CoA hydro-lyase, EC 4.2.1.17, 4.2.1.74
   H2O + trans-oct-2-enoyl-CoA ⇌ (S)-3-hydroxyoctanoyl-CoA  (intracellular)
   Genes: fadB [BSU28540]
   KEGG R04746

11. (S)-hydroxydecanoyl-CoA:NAD+ oxidoreductase, EC 1.1.1.211, 1.1.1.35
   H(+) + NADH(2-) + 3-oxodecanoyl-CoA ⇌ (S)-3-hydroxydecanoyl-CoA + NAD(+)  (intracellular)
   Genes: fadN [BSU32840]
   KEGG R04743

12. (S)-Hydroxydecanoyl-CoA hydro-lyase, EC 4.2.1.17, 4.2.1.74
   H2O + trans-dec-2-enoyl-CoA ⇌ (S)-3-hydroxydecanoyl-CoA  (intracellular)
   Genes: fadB [BSU28540]
   KEGG R04744

13. (S)-3-hydroxydodecanoyl-CoA:NAD+ oxidoreductase, EC 1.1.1.211, 1.1.1.35
   H(+) + NADH(2-) + 3-oxolauroyl-CoA ⇌ (S)-3-hydroxylauroyl-CoA + NAD(+)  (intracellular)
   Genes: fadN [BSU32840]
   KEGG R04741

14. (S)-3-Hydroxydodecanoyl-CoA hydro-lyase, EC 4.2.1.17, 4.2.1.74
   H2O + trans-dodec-2-enoyl-CoA(4-) ⇌ (S)-3-hydroxylauroyl-CoA  (intracellular)
   Genes: fadB [BSU28540]
   KEGG R04170

15. (S)-3-Hydroxytetradecanoyl-CoA:NAD+ oxidoreductase, EC 1.1.1.211, 1.1.1.35
   H(+) + NADH(2-) + 3-oxotetradecanoyl-CoA ⇌ (S)-3-hydroxytetradecanoyl-CoA + NAD(+)  (intracellular)
   Genes: fadN [BSU32840]
   KEGG R04739

16. (S)-3-Hydroxytetradecanoyl-CoA hydro-lyase, EC 4.2.1.17, 4.2.1.74
   H2O + trans-tetradec-2-enoyl-CoA ⇌ (S)-3-hydroxytetradecanoyl-CoA  (intracellular)
   Genes: fadB [BSU28540]
   KEGG R04740

17. (S)-3-Hydroxyhexadecanoyl-CoA:NAD+ oxidoreductase, EC 1.1.1.211, 1.1.1.35
   H(+) + NADH(2-) + 3-oxopalmitoyl-CoA(4-) ⇌ NAD(+) + (S)-3-hydroxypalmitoyl-CoA  (intracellular)
   Genes: fadN [BSU32840]
   KEGG R04737

18. (S)-3-Hydroxyhexadecanoyl-CoA hydro-lyase, EC 4.2.1.17, 4.2.1.74
   H2O + (E)-hexadec-2-enoyl-CoA ⇌ (S)-3-hydroxypalmitoyl-CoA  (intracellular)
   Genes: fadB [BSU28540]
   KEGG R04738

19. Palmitoyl-CoA hydrolase, EC 3.1.2.2, 3.1.2.22
   H2O + palmitoyl-CoA ⇌ H(+) + palmitate + CoA  (intracellular)
   Genes: lcfB [BSU10270] or lcfA [BSU28560]
   KEGG R01274

Subsystem: Fatty acid elongation